# RNA degradation - Burkholderia sp. MS455
KEGG pathway buv03018
Organism: Burkholderia sp. MS455 (Prokaryotes > Bacteria > Betaproteobacteria > Burkholderia)
Genes are placed on KEGG's reference pathway by orthology. The organism may not use every step.
Only part of this genome's gene assignments is listed here.
Class: Genetic Information Processing > Folding, sorting and degradation

The correct processing, quality control and turnover of cellular RNA molecules are critical to many aspects in the expression of genetic information. In eukaryotes, two major pathways of mRNA decay exist and both pathways are initiated by poly(A) shortening of the mRNA. In the 5' to 3' pathway, this is followed by decapping which then permits the 5' to 3' exonucleolytic degradation of transcripts. In the 3' to 5' pathway, the exosome, a large multisubunit complex, plays a key role. The exosome exists in archaeal cells, too. In bacteria, endoribonuclease E, a key enzyme involved in RNA decay and processing, organizes a protein complex called degradosome. RNase E or R interacts with the phosphate-dependent exoribonuclease polynucleotide phosphorylase, DEAD-box helicases, and additional factors in the RNA-degrading complex.

## Genes
* ppk1 (FPJ27_26085): polyphosphate kinase [K00937; EC 2.7.4.1]
* pnp (FPJ27_31695): polyribonucleotide nucleotidyltransferase [K00962; EC 2.7.7.8]
* FPJ27_29360: transcription termination factor Rho [K03628]
* recQ (FPJ27_21180): ATP-dependent DNA helicase RecQ [K03654; EC 5.6.2.4]
* hfq (FPJ27_27525): host factor-I protein [K03666]
* hfq (FPJ27_29245): host factor-I protein [K03666]
* dnaK (FPJ27_23300): molecular chaperone DnaK [K04043]
* groL (FPJ27_06565): chaperonin GroEL [K04077; EC 5.6.1.7]
* groL (FPJ27_23785): chaperonin GroEL [K04077; EC 5.6.1.7]
* rnr (FPJ27_27620): ribonuclease R [K12573; EC 3.1.13.1]
* ppk2 (FPJ27_10250): polyphosphate kinase [K22468; EC 2.7.4.34]
